factor 430 biosynthesis in Pseudomonas putida KT2440
Subsystem of RA9 (SystemsBioinformatics/pub-data), a genome-scale metabolic model of Pseudomonas putida KT2440. It holds 3 reactions and 2 genes.

reaction | equation | compartment | EC | gene rule | PMID
uroporphyrin-III (C2)-methyltransferase;uroporphyrinogen-III (C2)-methyltransferase;uroporphyrinogen-III C-methyltransferase;S-adenosyl-L-methionine:uroporphyrinogen-III C-methyltransferase | S-adenosyl-L-methionine + uroporphyrinogen-III -> S-adenosyl-L-homocysteine + precorrin-1 + H+ | system | - | PP_2090 or PP_3999 | -
S-adenosyl-L-methionine:precorrin-1 C-methyltransferase;uroporphyrinogen-III (C7)-methyltransferase;uroporphyrin-III (C7)-methyltransferase | precorrin-1 + S-adenosyl-L-methionine -> S-adenosyl-L-homocysteine + precorrin-2 | system | - | PP_2090 or PP_3999 | -
precorrin-2 dehydrogenase | precorrin-2 + NAD+ -> NADH + 2 H+ + sirohydrochlorin | system | 1.3.1.76 | PP_3999 | -

Genes: PP_2090, PP_3999